One subsystem of filtered-Reactions.tbl (DriesClose/Validation-PaRMMoSaHN), a genome-scale metabolic model of an organism or community that the file does not name: 8 reactions and 2 genes.

1. 3alpha-Hydroxy-5beta-cholanate:NAD+ oxidoreductase, EC 1.1.1.52
   NAD + Lithocholate <=> H+ + NADH + 3-Oxo-5beta-cholanate  (cytosol)
   Genes: EABAIN_05235

2. 3beta-hydroxycholanate 3-dehydrogenase (NAD+) forming isoLCA, EC 1.1.1.357
   NAD + Isolithocholate <=> H+ + NADH + 3-Oxo-5beta-cholanate  (cytosol)
   Genes: EABAIN_04295

3. 3,7,12-trioxo-5beta-cholanate dehydrogenase, EC 1.1.1.52
   NAD + Cholate <=> H+ + NADH + (5beta,7alpha,12alpha)-7,12-dihydroxy-3-oxocholan-24-oate  (cytosol)
   Genes: EABAIN_05235

4. 3beta-hydroxysteroid dehydrogenase, EC 1.1.1.391
   H+ + NADH + (5beta,7alpha,12alpha)-7,12-dihydroxy-3-oxocholan-24-oate <=> NAD + (3beta,5beta,7alpha,12alpha)-3,7,12-trihydroxycholan-24-oate  (cytosol)
   Genes: EABAIN_04295

5. 3beta-hydroxycholanate 3-dehydrogenase (NAD+) forming isoDCA, EC 1.1.1.357
   NAD + 3beta,12alpha-dihydroxy-5beta-cholan-24-oate <=> H+ + NADH + (5beta,12alpha)-12-hydroxy-3-oxocholan-24-oate  (cytosol)
   Genes: EABAIN_04295

6. 3alpha-hydroxycholanate dehydrogenase (NAD+) utilizing DCA
   NAD + Deoxycholate <=> H+ + NADH + (5beta,12alpha)-12-hydroxy-3-oxocholan-24-oate  (cytosol)
   Genes: EABAIN_05235

7. 3-alpha hydroxysteroid dehydrogenase, NAD+ dependent, EC 1.1.1.52
   NAD [cytosol] + Cholate [extracellular space] <=> H+ [cytosol] + NADH [cytosol] + (5beta,7alpha,12alpha)-7,12-dihydroxy-3-oxocholan-24-oate [extracellular space]
   Genes: EABAIN_05235

8. 3-beta hydroxysteroid dehydrogenase, NAD+ dependent, EC 1.1.1.391
   H+ [cytosol] + NADH [cytosol] + (5beta,7alpha,12alpha)-7,12-dihydroxy-3-oxocholan-24-oate [extracellular space] <=> NAD [cytosol] + (3beta,5beta,7alpha,12alpha)-3,7,12-trihydroxycholan-24-oate [extracellular space]
   Genes: EABAIN_04295

Genes: EABAIN_05235, EABAIN_04295

Subsystem: iso-bile acids biosynthesis I